A KEGG organism pathway
Organism: Streptomyces sp. BRB040 (Prokaryotes > Bacteria > Actinomycetota > Streptomyces)
The steps and any description are KEGG's general ones. This genome's genes are matched to them by orthology.
Only part of this genome's gene assignments is listed here.

Reactions:
  2-Hydroxy-2,4-pentadienoate => 4-Hydroxy-2-oxopentanoate. 2-Hydroxy-2,4-pentadienoate + H2O <=> 4-Hydroxy-2-oxopentanoate (R02601, EC 4.2.1.80). Catalysed by 2-keto-4-pentenoate hydratase: ABDE16_32605.
  p-Tolualdehyde => Toluate. p-Tolualdehyde + NADP+ + H2O <=> Toluate + NADPH + H+ (R05289, EC 1.2.1.28). Catalysed by benzaldehyde dehydrogenase (NAD): ABDE16_35765.
  2-Methylbenzaldehyde => o-Toluate. 2-Methylbenzaldehyde + NADP+ + H2O <=> o-Toluate + NADPH + H+ (R05663, EC 1.2.1.28). Catalysed by benzaldehyde dehydrogenase (NAD): ABDE16_35765.
  3-Methylbenzaldehyde => m-Methylbenzoate. 3-Methylbenzaldehyde + NADP+ + H2O <=> m-Methylbenzoate + NADPH + H+ (R05664, EC 1.2.1.28). Catalysed by benzaldehyde dehydrogenase (NAD): ABDE16_35765.
  2-Oxo-2,3-dihydrofuran-5-acetate => 3-Oxoadipate. 2-Oxo-2,3-dihydrofuran-5-acetate + H2O <=> 3-Oxoadipate (R02991, EC 3.1.1.24). Catalysed by 3-oxoadipate enol-lactonase / 4-carboxymuconolactone decarboxylase: pcaD (ABDE16_05495).
  Benzaldehyde => Benzoate. Benzaldehyde + NAD+ + H2O <=> Benzoate + NADH + H+ (R01419, EC 1.2.1.28). Catalysed by benzaldehyde dehydrogenase (NAD): ABDE16_35765.
  3,4-Dihydroxybenzoate => 3-Carboxy-cis,cis-muconate. 3,4-Dihydroxybenzoate + Oxygen <=> 3-Carboxy-cis,cis-muconate (R01631, EC 1.13.11.3). Catalysed by protocatechuate 3,4-dioxygenase, alpha subunit: pcaG (ABDE16_05485); protocatechuate 3,4-dioxygenase, beta subunit: pcaH (ABDE16_05480).
  3-Carboxy-cis,cis-muconate => 2-Carboxy-2,5-dihydro-5-oxofuran-2-acetate. 2-Carboxy-2,5-dihydro-5-oxofuran-2-acetate <=> 3-Carboxy-cis,cis-muconate (R03307, EC 5.5.1.2). Catalysed by 3-carboxy-cis,cis-muconate cycloisomerase: pcaB (ABDE16_05490).
  2-Carboxy-2,5-dihydro-5-oxofuran-2-acetate => 2-Oxo-2,3-dihydrofuran-5-acetate. 2-Carboxy-2,5-dihydro-5-oxofuran-2-acetate <=> 2-Oxo-2,3-dihydrofuran-5-acetate + CO2 (R03470, EC 4.1.1.44). Catalysed by 3-oxoadipate enol-lactonase / 4-carboxymuconolactone decarboxylase: pcaD.
  3-Hydroxybenzaldehyde => 3-Hydroxybenzoate. 3-Hydroxybenzaldehyde + NAD+ + H2O <=> 3-Hydroxybenzoate + NADH + H+ (R07667, EC 1.2.1.28). Catalysed by benzaldehyde dehydrogenase (NAD): ABDE16_35765.

The pathway described above: Degradation of aromatic compounds - Streptomyces sp. BRB040
KEGG pathway stbr01220
Class: Pathway map

Microorganisms are known to be capable of degrading diverse chemical substances including man-made chemicals in the environment that are mostly aromatic compounds. This diagram illustrates combination patterns of reaction modules for biodegradation of aromatic compounds, consisting of three main types of ring dihydroxylation modules, followed by meta- or ortho-cleavage modules, together with an optional preprocessing module for converting methyl group to carboxyl group on the aromatic ring.
